One subsystem of Path2Models BMID000000142032, a genome-scale metabolic model of Rhodobacter sphaeroides (strain ATCC 17025 / ATH 2.4.3): 1 reaction and 2 genes.
The model assigns no subsystems; reactions are grouped by the KEGG pathway of their KEGG reaction, so a group may be only a fragment of its pathway. Arrows are two-way because the pipeline did not curate directions.

1. (1S,2R)-1-C-(indol-3-yl)glycerol 3-phosphate D-glyceraldehyde-3-phosphate-lyase, EC 4.1.2.8, 4.2.1.20
   indole + D-glyceraldehyde 3-phosphate <=> (1S,2R)-1-C-(indol-3-yl)glycerol 3-phosphate(2-)  (intracellular)
   Genes: Rsph17025_0349 or MetaCyc_GHE1_1678_MONOMER

Subsystem: Benzoxazinoid biosynthesis